Ubiquinone and other terpenoid-quinone biosynthesis in Blautia nov ERR2221269
Subsystem of AGORA2 Blautia nov ERR2221269, a genome-scale metabolic model of Blautia nov ERR2221269, version 2.01. It holds 14 reactions and 1 gene.

reaction | equation | compartment | EC | gene rule | PMID
Chorismate pyruvate lyase | chorismate => 4-hydroxybenzoate + Pyruvate | cytosol | 4.1.3.40 | - | -
Hydroxybenzoate octaprenyltransferase | 4-hydroxybenzoate + all-trans-Octaprenyl diphosphate => 3-Octaprenyl-4-hydroxybenzoate + Diphosphate | cytosol | 2.5.1.39 | - | -
Octaprenyl-hydroxybenzoate decarboxylase | 3-Octaprenyl-4-hydroxybenzoate + H+ => 2-Octaprenylphenol + CO2 | cytosol | 4.1.1.- | - | -
2-Octaprenylphenol hydroxylase (anaerobic) | 2-Octaprenylphenol + 2 ATP + 3 H2O + NAD+ => 2-Octaprenyl-6-hydroxyphenol + 2 ADP + 3 H+ + NADH + 2 phosphate | cytosol | - | - | -
2-octaprenyl-6-hydroxyphenol methylase | 2-Octaprenyl-6-hydroxyphenol + S-Adenosyl-L-methionine => 2-Octaprenyl-6-methoxyphenol + S-Adenosyl-L-homocysteine + H+ | cytosol | 2.1.1.222, 2.1.1.64 | - | -
2-octaprenyl-6-methoxyphenol hydroxylase (anaerobic) | 2-Octaprenyl-6-methoxyphenol + 2 ATP + 3 H2O + NAD+ => 2-Octaprenyl-6-methoxy-1,4-benzoquinol + 2 ADP + 3 H+ + NADH + 2 phosphate | cytosol | 1.14.13.- | - | -
2-Octaprenyl-6-methoxy-benzoquinol methylase | 2-Octaprenyl-6-methoxy-1,4-benzoquinol + S-Adenosyl-L-methionine => 2-Octaprenyl-3-methyl-6-methoxy- 1,4-benzoquinol + S-Adenosyl-L-homocysteine + H+ | cytosol | 2.1.1.201 | - | -
2-Octaprenyl-3-methyl-6-methoxy-1,4-benzoquinol hydroxylase (anaerobic) | 2-Octaprenyl-3-methyl-6-methoxy- 1,4-benzoquinol + 2 ATP + 3 H2O + NAD+ => 2-Octaprenyl-3-methyl-5-hydroxy-6-methoxy-1,4-benzoquinol + 2 ADP + 3 H+ + NADH + 2 phosphate | cytosol | 1.14.13.- | - | -
3-Dimethylubiquinonol 3-methyltransferase | 2-Octaprenyl-3-methyl-5-hydroxy-6-methoxy-1,4-benzoquinol + S-Adenosyl-L-methionine => S-Adenosyl-L-homocysteine + H+ + Ubiquinol-8 | cytosol | 2.1.1.64 | - | -
S-adenosylmethione:2-demthylmenaquinone methyltransferase (menaquinone 7), reversed | S-Adenosyl-L-homocysteine + H+ + Menaquinone 7 => 2-Demethylmenaquinone 7 + S-Adenosyl-L-methionine | cytosol | 2.1.1.163 | - | -
1,4-dihydroxy-2-naphthoate polyprenyltransferase | 2-Demethylmenaquinone 7 + CO2 + NADH + Diphosphate => 1,4-Dihydroxy-2-naphthoate + all-trans-Heptaprenyl diphosphate + NAD+ | cytosol | 2.5.1.74 | - | -
1,4-dihydroxy-2-naphthoate octaprenyltransferase | 1,4-Dihydroxy-2-naphthoate + H+ + all-trans-Octaprenyl diphosphate => 2-Demethylmenaquinol 8 + CO2 + Diphosphate | cytosol | 2.5.1.74 | - | -
S-adenosylmethione:2-demthylmenaquinole methyltransferase (menaquinone 8) | 2-Demethylmenaquinol 8 + S-Adenosyl-L-methionine => S-Adenosyl-L-homocysteine + H+ + Menaquinol 8 | cytosol | 2.1.1.163 | - | -
2-succinyl-5-enolpyruvyl-6-hydroxy-3-cyclohexene-1-carboxylic-acid synthase | 2-Oxoglutarate + H+ + Isochorismate => 2-Succinyl-5-enolpyruvyl-6-hydroxy-3-cyclohexene-1-carboxylate + CO2 | cytosol | 2.2.1.9 | ERR2221269.contigs.RAST.CDS.3242 | -